Methionine Metabolism in an organism or community that the file does not name
Subsystem of MegaModel for ASV06060;seqs=263;samples=10 from 1 members (ModelSEED/MicrobiomeNotebooks), a genome-scale metabolic model of an organism or community that the file does not name. It holds 3 reactions and 2 genes.
The model file names no subsystems; reactions are grouped by the subsystem or pathway that their identifiers have in BiGG, VMH, KEGG or MetaCyc, so a group may be only a fragment of its pathway.

- L-cystathionine + H2O → L-homocysteine + Ammonium + Pyruvate in the cytosol. cystathionine b-lyase (EC 4.4.1.8), encoded by BN1242_RS01470.
- ATP + H2O + L-methionine → S-Adenosyl-L-methionine + phosphate + Diphosphate in the cytosol. Methionine Adenosyltransferase (EC 2.5.1.6), encoded by BN1242_RS09355.
- S-Ribosyl-L-homocysteine → 4,5-dihydroxy-2,3-pentanedione + L-homocysteine in the cytosol. S-ribosylhomocysteine cleavage enzyme (EC 4.4.1.21), no gene assigned.

Genes: BN1242_RS01470, BN1242_RS09355